De Novo Triacylglycerol Biosynthesis TG(i-20:0/8:0/a-13:0) (SMP0040198, PW041102)

Organism: Homo sapiens
Category: Metabolic

Description:
A triglyceride (TG, triacylglycerol, TAG, or triacylglyceride) is an ester derived from glycerol and three fatty acids. Triglycerides are the main constituents of body fat in humans and other animals, as well as vegetable fat. They are also present in the blood to enable the bidirectional transference of adipose fat and blood glucose from the liver, and are a major component of human skin oils. (Wikipedia) De novo biosynthesis of triglycerides is also known as the phosphatidic acid pathway, and it is mainly associated with the liver and adipose tissue. All membrane-localized enzymes are coloured dark green in the image. First, dihydroxyacetone phosphate (or glycerone phosphate) from glycolysis is used by the cytosolic enzyme glycerol-3-phosphate dehydrogenase [NAD(+)] to synthesize sn-glycerol 3-phosphate. Second, the mitochondrial outer membrane enzyme glycerol-3-phosphate acyltransferase esterifies an acyl-group to the sn-1 position of sn-glycerol 3-phosphate to form 1-acyl-sn-glycerol 3-phosphate (lysophosphatidic acid or LPA). The next three steps are localized to the endoplasmic reticulum membrane. The enzyme 1-acyl-sn-glycerol-3-phosphate acyltransferase converts LPA into phosphatidic acid (1,2-diacyl-sn-glycerol 3-phosphate) by esterifying an acyl-group to the sn-2 position of the glycerol backbone. Next, magnesium-dependent phosphatidate phosphatase catalyzes the conversion of phosphatidic acid into diacylglycerol. Last, the enzyme diacylglycerol O-acyltransferase synthesizes triacylglycerol from diacylglycerol and a fatty acyl-CoA.

Proteins:
Glycerol-3-phosphate acyltransferase 1, mitochondrial (GPAM, Q9HCL2); Glycerol-3-phosphate dehydrogenase [NAD(+)], cytoplasmic (GPD1, P21695); 1-acyl-sn-glycerol-3-phosphate acyltransferase alpha (AGPAT1, Q99943); Diacylglycerol O-acyltransferase 1 (DGAT1, O75907); Phosphatidate phosphatase LPIN1 (LPIN1, Q14693)

Metabolites:
Anteisotridecanoyl-CoA; Coenzyme A; DG(i-20:0/8:0/0:0); Dihydroxyacetone phosphate; Glycerol 3-phosphate; Hydrogen Ion; Isoeicosanoyl-CoA; LPA(i-20:0/0:0); NAD; NADH; Octanoyl-CoA; PA(i-20:0/8:0); Phosphate; TG(i-20:0/8:0/a-13:0); Water

Steps:
1. NADH + Dihydroxyacetone phosphate + Hydrogen Ion => NAD + Glycerol 3-phosphate; enzyme: Glycerol-3-phosphate dehydrogenase [NAD(+)], cytoplasmic (GPD1)
2. Isoeicosanoyl-CoA + Glycerol 3-phosphate => Coenzyme A + LPA(i-20:0/0:0); enzyme: Glycerol-3-phosphate acyltransferase 1, mitochondrial (GPAM)
3. LPA(i-20:0/0:0) + Octanoyl-CoA => Coenzyme A + PA(i-20:0/8:0); enzyme: 1-acyl-sn-glycerol-3-phosphate acyltransferase alpha (AGPAT1)
4. Water + PA(i-20:0/8:0) => DG(i-20:0/8:0/0:0) + Phosphate; enzyme: Phosphatidate phosphatase LPIN1 (LPIN1)
5. Anteisotridecanoyl-CoA + DG(i-20:0/8:0/0:0) => Coenzyme A + TG(i-20:0/8:0/a-13:0); enzyme: Diacylglycerol O-acyltransferase 1 (DGAT1)

Linked pathways:
Glycolysis via Dihydroxyacetone phosphate

References:
PMID 18238778, PMID 21873652, PMID 16214399, PMID 8944226, PMID 24549054, PMID 7772607, PMID 14702039, PMID 17974005